# Metabolic pathways - Haloferax gibbonsii (part 6 of 6)
KEGG pathway hgi01100
Organism: Haloferax gibbonsii (Prokaryotes > Archaea > Methanobacteriota > Haloferax)
Projected from a reference pathway through KEGG orthologs, so not all of it need apply to this organism.
Only part of this genome's gene assignments is listed here.

Further reactions
  L-Alanine <=> Pyruvate. L-Alanine + NAD+ + H2O <=> Pyruvate + Ammonia + NADH + H+ (R00396, EC 1.4.1.1). Catalysed by alanine dehydrogenase: ABY42_02090, ABY42_14705.
  2,3-Dihydroxytoluene <=> 2-Hydroxy-6-keto-2,4-heptadienoate. 2,3-Dihydroxytoluene + Oxygen <=> 2-Hydroxy-6-keto-2,4-heptadienoate (R04089, EC 1.13.11.2). Catalysed by catechol 2,3-dioxygenase: ABY42_01940.
  Formate <=> CO2. Formate + NAD+ <=> H+ + CO2 + NADH (R00519, EC 1.17.1.9). Catalysed by formate dehydrogenase major subunit: ABY42_16775.
  Indole <=> L-Tryptophan. L-Tryptophan + H2O <=> Indole + Pyruvate + Ammonia (R00673, EC 4.1.99.1). Catalysed by tryptophanase: ABY42_00040.
  Indole <=> L-Tryptophan. L-Serine + Indole <=> L-Tryptophan + H2O (R00674, EC 4.2.1.20). Catalysed by tryptophan synthase alpha chain: ABY42_03760; tryptophan synthase beta chain: ABY42_03755.
  D-Gluconic acid <=> D-Glucono-1,5-lactone. D-Glucono-1,5-lactone + H2O <=> D-Gluconic acid (R01519, EC 3.1.1.17). Catalysed by gluconolactonase: ABY42_15860.
  D-Glucono-1,5-lactone <=> D-Glucose. D-Glucose + Quinone <=> D-Glucono-1,5-lactone + Hydroquinone (R00305, EC 1.1.5.9). Catalysed by glucose dehydrogenase: ABY42_06315.
  O-Phospho-L-serine <=> L-Cysteine. O-Phospho-L-serine + Hydrogen sulfide <=> L-Cysteine + Orthophosphate (R07274, EC 2.5.1.47). Catalysed by cysteine synthase: ABY42_08065.
  Thiamine <=> 5-(2-Hydroxyethyl)-4-methylthiazole + 4-Amino-5-hydroxymethyl-2-methylpyrimidine. Thiamine + H2O <=> 4-Amino-5-hydroxymethyl-2-methylpyrimidine + 5-(2-Hydroxyethyl)-4-methylthiazole + H+ (R02133, EC 3.5.99.2). Catalysed by thiaminase (transcriptional activator TenA): ABY42_15450, ABY42_15455.
  4-Amino-5-aminomethyl-2-methylpyrimidine <=> 4-Amino-5-hydroxymethyl-2-methylpyrimidine. 4-Amino-5-aminomethyl-2-methylpyrimidine + H2O <=> 4-Amino-5-hydroxymethyl-2-methylpyrimidine + Ammonia (R09993, EC 3.5.99.2). Catalysed by thiaminase (transcriptional activator TenA): ABY42_15450, ABY42_15455.
  Thymidine <=> dTMP. ATP + Thymidine <=> ADP + dTMP (R01567, EC 2.7.1.21). Catalysed by thymidine kinase: ABY42_14375.
  Thymidine <=> dTMP. dTMP + H2O <=> Thymidine + Orthophosphate (R01569, EC 3.1.3.5). Catalysed by 5'/3'-nucleotidase: ABY42_06430, ABY42_18070; 5'-nucleotidase / UDP-sugar diphosphatase: ABY42_10750, ABY42_13445.
  3-Oxopimeloyl-CoA <=> Glutaryl-CoA. 3-Oxopimeloyl-CoA + CoA <=> Glutaryl-CoA + Acetyl-CoA (R05586, EC 2.3.1.16). Catalysed by acetyl-CoA acyltransferase: ABY42_09285.
  Biotin <=> Biotinyl-5'-AMP. ATP + Biotin <=> Diphosphate + Biotinyl-5'-AMP (R01074, EC 6.3.4.15). Catalysed by BirA family transcriptional regulator, biotin operon repressor / biotin---[acetyl-CoA-carboxylase] ligase: ABY42_12425.
  Biotinyl-5'-AMP <=> Holo-[carboxylase]. Biotinyl-5'-AMP + Apo-[carboxylase] <=> AMP + Holo-[carboxylase] (R05145, EC 6.3.4.15). Catalysed by BirA family transcriptional regulator, biotin operon repressor / biotin---[acetyl-CoA-carboxylase] ligase: ABY42_12425.
  Allantoate <=> (S)-Ureidoglycine. Allantoate + H2O <=> (S)-Ureidoglycine + Ammonia + CO2 (R02423, EC 3.5.3.9). Catalysed by allantoate deiminase: ABY42_18365.
  HCO3- <=> CO2. HCO3- + H+ <=> CO2 + H2O (R10092, EC 4.2.1.1). Catalysed by carbonic anhydrase: ABY42_04555.
  Starch <=> Dextrin. Starch <=> Dextrin + Maltose (R02112, EC 3.2.1.133). Catalysed by cyclomaltodextrinase / maltogenic alpha-amylase / neopullulanase: ABY42_08360.
  Cyclomaltodextrin <=> Maltodextrin. Cyclomaltodextrin + H2O <=> Maltodextrin (R03122, EC 3.2.1.54). Catalysed by cyclomaltodextrinase / maltogenic alpha-amylase / neopullulanase: ABY42_08360.
  Maltodextrin <=> Maltose. Maltodextrin + H2O <=> Maltose (R11262, EC 3.2.1.133). Catalysed by cyclomaltodextrinase / maltogenic alpha-amylase / neopullulanase: ABY42_08360.
  Maltose <=> D-Glucose. Amylose + n D-Glucose <=> n Maltose (R05196, EC 2.4.1.25). Catalysed by 4-alpha-glucanotransferase: ABY42_08220.
  S-Adenosyl-L-homocysteine <=> S-Inosyl-L-homocysteine. S-Adenosyl-L-homocysteine + H2O <=> S-Inosyl-L-homocysteine + Ammonia (R00193, EC 3.5.4.28). Catalysed by 5-methylthioadenosine/S-adenosylhomocysteine deaminase: ABY42_00780, ABY42_14600.
  4a-Hydroxytetrahydrobiopterin <=> Dihydrobiopterin. 4a-Hydroxytetrahydrobiopterin <=> Dihydrobiopterin + H2O (R04734, EC 4.2.1.96). Catalysed by 4a-hydroxytetrahydrobiopterin dehydratase: ABY42_11490.
  Tetrahydrobiopterin <=> 7,8-Dihydrobiopterin. Tetrahydrobiopterin + NADP+ <=> 7,8-Dihydrobiopterin + NADPH + H+ (R11765, EC 1.5.1.3). Catalysed by dihydrofolate reductase: ABY42_06250, ABY42_14550.
  Naringenin <=> Naringenin 7-O-beta-D-glucoside. Naringenin 7-O-beta-D-glucoside + H2O <=> Naringenin + beta-D-Glucose (R13081, EC 3.2.1.21). Catalysed by beta-glucosidase: ABY42_10160, ABY42_10380, ABY42_10385, ABY42_15105.
  L-2,4-Diaminobutanoate <=> 1,3-Diaminopropane. L-2,4-Diaminobutanoate <=> 1,3-Diaminopropane + CO2 (R07650, EC 4.1.1.86). Catalysed by L-2,4-diaminobutyrate decarboxylase: ABY42_15680.
  (S)-4-Hydroxymandelonitrile <=> Dhurrin. Dhurrin + H2O <=> (S)-4-Hydroxymandelonitrile + beta-D-Glucose (R10035, EC 3.2.1.21). Catalysed by beta-glucosidase: ABY42_10160, ABY42_10380, ABY42_10385, ABY42_15105.
  Reduced FMN <=> Dimethylbenzimidazole. Reduced FMN + Oxygen <=> Dimethylbenzimidazole + D-Erythrose 4-phosphate + H2O (R09083, EC 1.13.11.79). Catalysed by 5,6-dimethylbenzimidazole synthase: ABY42_03060.
  Formaldehyde <=> Formate. Formaldehyde + NAD+ + H2O <=> Formate + NADH + H+ (R00604, EC 1.2.1.46). Catalysed by glutathione-independent formaldehyde dehydrogenase: ABY42_16790.
  D-Galactaro-1,4-lactone <=> 5-Dehydro-4-deoxy-D-glucarate (R10847, EC 5.5.1.27). Catalysed by D-galactarolactone cycloisomerase: ABY42_15285.
  Molybdoenzyme molybdenum cofactor <=> Guanylyl molybdenum cofactor. Molybdoenzyme molybdenum cofactor + GTP <=> Guanylyl molybdenum cofactor + Diphosphate (R11581, EC 2.7.7.77). Catalysed by molybdenum cofactor guanylyltransferase: ABY42_09270, ABY42_16810.
  Propanoate <=> Propanoyl-CoA. ATP + Propanoate + CoA <=> ADP + Orthophosphate + Propanoyl-CoA (R00920, EC 6.2.1.13). Catalysed by acetate---CoA ligase (ADP-forming): ABY42_04820.
  Propanoate <=> Propanoyl-CoA. ATP + Propanoate + CoA <=> AMP + Diphosphate + Propanoyl-CoA (R00925, EC 6.2.1.1). Catalysed by acetyl-CoA synthetase: ABY42_04295, ABY42_06040, ABY42_07725, ABY42_18265, ABY42_18275.
  myo-Inositol 4-phosphate <=> myo-Inositol. myo-Inositol 4-phosphate + H2O <=> myo-Inositol + Orthophosphate (R01186, EC 3.1.3.25). Catalysed by myo-inositol-1(or 4)-monophosphatase: ABY42_14195, ABY42_15115, ABY42_16845.
  Glycerone <=> Glycerone phosphate. Phosphoenolpyruvate + Glycerone <=> Pyruvate + Glycerone phosphate (R01012, EC 2.7.1.121). Catalysed by phosphoenolpyruvate---glycerone phosphotransferase subunit DhaK: ABY42_07515; phosphoenolpyruvate---glycerone phosphotransferase subunit DhaL: ABY42_07510; phosphoenolpyruvate---glycerone phosphotransferase subunit DhaM: ABY42_07505.
  4-Aminobutyraldehyde <=> 4-Aminobutanoate. 4-Aminobutyraldehyde + NADP+ + H2O <=> 4-Aminobutanoate + NADPH + H+ (R01986, EC 1.2.1.3). Catalysed by aldehyde dehydrogenase (NAD+): ABY42_05815, ABY42_16215, ABY42_16225, ABY42_17375.
  4-Aminobutyraldehyde <=> 4-Aminobutanoate. 4-Aminobutyraldehyde + NAD+ + H2O <=> 4-Aminobutanoate + NADH + H+ (R02549, EC 1.2.1.3). Catalysed by aldehyde dehydrogenase (NAD+): ABY42_05815, ABY42_16215, ABY42_16225, ABY42_17375.
  3,4-Dihydroxymandelaldehyde <=> 3,4-Dihydroxyphenylethyleneglycol. 3,4-Dihydroxyphenylethyleneglycol + NAD+ <=> 3,4-Dihydroxymandelaldehyde + NADH + H+ (R04880, EC 1.1.1.1). Catalysed by alcohol dehydrogenase: ABY42_12140, ABY42_16230.
  Creatinine <=> Creatine. Creatinine + H2O <=> Creatine (R01884, EC 3.5.2.10). Catalysed by creatinine amidohydrolase: ABY42_02375, ABY42_06035, ABY42_16325.
  N-Methylhydantoin <=> N-Carbamoylsarcosine. ATP + N-Methylhydantoin + 2 H2O <=> ADP + Orthophosphate + N-Carbamoylsarcosine (R03187, EC 3.5.2.14). Catalysed by N-methylhydantoinase A: ABY42_17505; N-methylhydantoinase B: ABY42_17500.
  Parapyruvate <=> Pyruvate. Parapyruvate <=> 2 Pyruvate (R00008, EC 4.1.3.17). Catalysed by 4-hydroxy-4-methyl-2-oxoglutarate aldolase: ABY42_02835.
  Galactitol <=> Galactitol 1-phosphate. Galactitol + Protein N(pi)-phospho-L-histidine <=> Galactitol 1-phosphate + Protein histidine (R05570, EC 2.7.1.200). Catalysed by galactitol PTS system EIIA component: ABY42_10250; galactitol PTS system EIIB component: ABY42_10240.
  Arabinan <=> L-Arabinose. Arabinan + H2O <=> Arabinan + L-Arabinose (R01762, EC 3.2.1.55). Catalysed by alpha-L-arabinofuranosidase: ABY42_16770.
  Lactose <=> alpha-D-Glucose + D-Galactose. Lactose + H2O <=> alpha-D-Glucose + D-Galactose (R01678, EC 3.2.1.23). Catalysed by beta-galactosidase: ABY42_16825.
  Raffinose <=> Melibiose. Raffinose + H2O <=> Melibiose + D-Fructose (R02410, EC 3.2.1.26). Catalysed by beta-fructofuranosidase: ABY42_09075.
  Stachyose <=> D-Gal alpha 1->6D-Gal alpha 1->6D-Glucose. Stachyose + H2O <=> D-Gal alpha 1->6D-Gal alpha 1->6D-Glucose + D-Fructose (R03635, EC 3.2.1.26). Catalysed by beta-fructofuranosidase: ABY42_09075.
  sn-Glycerol 3-phosphate <=> Glycerol. ATP + Glycerol <=> ADP + sn-Glycerol 3-phosphate (R00847, EC 2.7.1.30). Catalysed by glycerol kinase: ABY42_07490, ABY42_10105.
  sn-Glycerol 3-phosphate <=> Glycerone phosphate. sn-Glycerol 3-phosphate + FAD <=> Glycerone phosphate + FADH2 (R00848, EC 1.1.5.3). Catalysed by glycerol-3-phosphate dehydrogenase: ABY42_07475; glycerol-3-phosphate dehydrogenase subunit B: ABY42_07480.
  1,2-Diacyl-3-alpha-D-glucosyl-sn-glycerol <=> alpha-Kojibiosyldiacylglycerol. UDP-glucose + 1,2-Diacyl-3-alpha-D-glucosyl-sn-glycerol <=> UDP + alpha-Kojibiosyldiacylglycerol (R05164, EC 2.4.1.208). Catalysed by 1,2-diacylglycerol-3-alpha-glucose alpha-1,2-glucosyltransferase: ABY42_05715.
  4-Deoxy-L-threo-hex-4-enopyranuronate <=> 5-Dehydro-4-deoxy-D-glucuronate (R13196, EC 4.2.99.25). Catalysed by unsaturated pyranuronate lyase: ABY42_12965.
  CDP-diacylglycerol <=> Phosphatidylglycerophosphate. CDP-diacylglycerol + sn-Glycerol 3-phosphate <=> CMP + Phosphatidylglycerophosphate (R01801, EC 2.7.8.5). Catalysed by CDP-diacylglycerol---glycerol-3-phosphate 3-phosphatidyltransferase: ABY42_05540.
  D-Glucose 6-phosphate <=> D-Glucose. ATP + D-Glucose <=> ADP + D-Glucose 6-phosphate (R00299, EC 2.7.1.2). Catalysed by glucokinase: ABY42_01845.
  D-Glucose 6-phosphate <=> D-Fructose 6-phosphate (R00771, EC 5.3.1.9). Catalysed by glucose-6-phosphate isomerase: ABY42_09585.
  D-Glucose 6-phosphate <=> 1D-myo-Inositol 3-phosphate (R07324, EC 5.5.1.4). Catalysed by myo-inositol-1-phosphate synthase: ABY42_16660.
  Lactosylceramide <=> Glucosylceramide. Lactosylceramide + H2O <=> Glucosylceramide + D-Galactose (R03355, EC 3.2.1.23). Catalysed by beta-galactosidase: ABY42_16825.
  4-Carboxy-4-hydroxy-2-oxoadipate <=> Oxaloacetate. 4-Carboxy-4-hydroxy-2-oxoadipate <=> Oxaloacetate + Pyruvate (R00350, EC 4.1.3.17). Catalysed by 4-hydroxy-4-methyl-2-oxoglutarate aldolase: ABY42_02835.
  4-Hydroxy-2-oxoglutarate <=> Glyoxylate. 4-Hydroxy-2-oxoglutarate <=> Pyruvate + Glyoxylate (R00470, EC 4.1.3.42). Catalysed by 2-dehydro-3-deoxyphosphogluconate aldolase / (4S)-4-hydroxy-2-oxoglutarate aldolase: ABY42_04540, ABY42_16365.
  L-Asparagine <=> L-Aspartate. L-Asparagine + H2O <=> L-Aspartate + Ammonia (R00485, EC 3.5.1.1). Catalysed by L-asparaginase: ABY42_16385; L-asparaginase / beta-aspartyl-peptidase: ABY42_12985.
  L-Asparagine <=> L-Aspartate. ATP + L-Aspartate + L-Glutamine + H2O <=> AMP + Diphosphate + L-Asparagine + L-Glutamate (R00578, EC 6.3.5.4). Catalysed by asparagine synthase (glutamine-hydrolysing): ABY42_05080, ABY42_18150.
  ITP <=> IDP. ITP + H2O <=> IDP + Orthophosphate (R00719, EC 3.6.1.73). Catalysed by inosine/xanthosine triphosphatase: ABY42_03805.
  ITP <=> IMP. ITP + H2O <=> IMP + Diphosphate (R00720, EC 3.6.1.66). Catalysed by XTP/dITP diphosphohydrolase: ABY42_09185.
  ITP <=> IDP. ATP + IDP <=> ADP + ITP (R00722, EC 2.7.4.6). Catalysed by nucleoside-diphosphate kinase: ABY42_13720.
  Ethanol <=> Acetaldehyde. Ethanol + NAD+ <=> Acetaldehyde + NADH + H+ (R00754, EC 1.1.1.1). Catalysed by alcohol dehydrogenase: ABY42_12140, ABY42_16230.
  Mannitol <=> D-Fructose. Mannitol + NAD+ <=> D-Fructose + NADH + H+ (R00868, EC 1.1.1.67). Catalysed by mannitol 2-dehydrogenase: ABY42_10340.
  D-Sorbitol <=> D-Fructose. D-Sorbitol + NAD+ <=> D-Fructose + NADH + H+ (R00875, EC 1.1.1.14). Catalysed by L-iditol 2-dehydrogenase: ABY42_02845, ABY42_10340, ABY42_15570, ABY42_15980, ABY42_16430.
  ADP-ribose <=> D-Ribose 5-phosphate. ADP-ribose + H2O <=> AMP + D-Ribose 5-phosphate (R01054, EC 3.6.1.13, 3.6.1.-). Catalysed by ADP-ribose diphosphatase: ABY42_09500, ABY42_09750.
  O-Acetyl-L-homoserine <=> L-Homocysteine. O-Acetyl-L-homoserine + Hydrogen sulfide <=> L-Homocysteine + Acetate (R01287, EC 2.5.1.49). Catalysed by O-acetylhomoserine (thiol)-lyase: ABY42_14945, ABY42_14955.
  2-Oxosuccinamate <=> Oxaloacetate. 2-Oxosuccinamate + H2O <=> Oxaloacetate + Ammonia (R00348, EC 3.5.1.3). Catalysed by omega-amidase: ABY42_04935.
  D-Xylose <=> D-Xylonolactone. D-Xylose + NAD+ <=> D-Xylonolactone + NADH + H+ (R01429, EC 1.1.1.121, 1.1.1.175). Catalysed by D-xylose 1-dehydrogenase (NADP+, D-xylono-1,5-lactone-forming): ABY42_15590.
  D-Xylonate <=> 2-Dehydro-3-deoxy-D-xylonate. D-Xylonate <=> 2-Dehydro-3-deoxy-D-xylonate + H2O (R02429, EC 4.2.1.82). Catalysed by D-xylonate dehydratase: ABY42_15635.
  2-Dehydro-3-deoxy-D-xylonate <=> 2,5-Dioxopentanoate. 2-Dehydro-3-deoxy-D-xylonate <=> 2,5-Dioxopentanoate + H2O (R09186, EC 4.2.1.141). Catalysed by 2-dehydro-3-deoxy-D-arabinonate dehydratase: ABY42_15580, ABY42_16735.
  D-Xylose <=> D-Xylonolactone. D-Xylose + NADP+ <=> D-Xylonolactone + NADPH + H+ (R01430, EC 1.1.1.179). Catalysed by D-xylose 1-dehydrogenase (NADP+, D-xylono-1,5-lactone-forming): ABY42_15590.
  D-Xylose <=> D-Xylono-1,4-lactone. D-Xylose + NADP+ <=> D-Xylono-1,4-lactone + NADPH + H+ (R12643, EC 1.1.1.424). Catalysed by D-xylose 1-dehydrogenase (NADP+, D-xylono-1,4-lactone-forming): ABY42_15585.
  D-Xylono-1,4-lactone <=> D-Xylonate. D-Xylono-1,4-lactone + H2O <=> D-Xylonate (R02428, EC 3.1.1.68). Catalysed by D-xylono/L-arabinono-1,4-lactonase: ABY42_15595.
  Cob(I)alamin <=> Cobamide coenzyme. ATP + Cob(I)alamin <=> Triphosphate + Cobamide coenzyme (R01492, EC 2.5.1.17). Catalysed by cob(I)alamin adenosyltransferase: ABY42_11950; cob(I)alamin adenosyltransferase: ABY42_17250.
  2-Amino-2-deoxy-D-gluconate <=> 2-Dehydro-3-deoxy-D-gluconate. 2-Amino-2-deoxy-D-gluconate <=> 2-Dehydro-3-deoxy-D-gluconate + Ammonia (R01544, EC 4.3.1.9). Catalysed by glucosaminate ammonia-lyase: ABY42_05470.
  Deoxycytidine <=> dCMP. dCMP + H2O <=> Deoxycytidine + Orthophosphate (R01664, EC 3.1.3.5). Catalysed by 5'/3'-nucleotidase: ABY42_06430, ABY42_18070; 5'-nucleotidase / UDP-sugar diphosphatase: ABY42_10750, ABY42_13445.
  Pyridoxal <=> Pyridoxine. Pyridoxine + NADP+ <=> Pyridoxal + NADPH + H+ (R01708, EC 1.1.1.65). Catalysed by pyridoxine 4-dehydrogenase: ABY42_04590.
  (R)-S-Lactoylglutathione <=> (R)-Lactate. (R)-S-Lactoylglutathione + H2O <=> Glutathione + (R)-Lactate (R01736, EC 3.1.2.6). Catalysed by hydroxyacylglutathione hydrolase: ABY42_14540.
  O-Acetyl-L-homoserine <=> L-Homoserine. Acetyl-CoA + L-Homoserine <=> CoA + O-Acetyl-L-homoserine (R01776, EC 2.3.1.31). Catalysed by homoserine O-acetyltransferase/O-succinyltransferase: ABY42_14950.
  O-Acetyl-L-homoserine <=> L-Homocysteine. O-Acetyl-L-homoserine + Thiosulfate + Thioredoxin + H+ <=> L-Homocysteine + Sulfite + Thioredoxin disulfide + Acetate (R02026). Catalysed by O-acetylhomoserine (thiol)-lyase: ABY42_14945, ABY42_14955.
  Imidazole-4-acetaldehyde <=> Imidazole-4-acetate. Imidazole-4-acetaldehyde + NAD+ + H2O <=> Imidazole-4-acetate + NADH + H+ (R04065, EC 1.2.1.3). Catalysed by aldehyde dehydrogenase (NAD+): ABY42_05815, ABY42_16215, ABY42_16225, ABY42_17375.
  Nicotinamide-beta-riboside <=> Nicotinamide D-ribonucleotide. Nicotinamide D-ribonucleotide + H2O <=> Nicotinamide-beta-riboside + Orthophosphate (R02323, EC 3.1.3.5). Catalysed by 5'/3'-nucleotidase: ABY42_06430, ABY42_18070; 5'-nucleotidase / UDP-sugar diphosphatase: ABY42_10750, ABY42_13445.
  Nicotinamide D-ribonucleotide <=> NAD+. ATP + Nicotinamide D-ribonucleotide <=> Diphosphate + NAD+ (R00137, EC 2.7.7.1). Catalysed by nicotinamide-nucleotide adenylyltransferase: ABY42_03725.
  Nicotinamide D-ribonucleotide <=> Nicotinate D-ribonucleotide. Nicotinamide D-ribonucleotide + H2O <=> Nicotinate D-ribonucleotide + Ammonia (R02322, EC 3.5.1.42). Catalysed by nicotinamide-nucleotide amidase: ABY42_03440.
  L-Rhamnonate <=> 2-Dehydro-3-deoxy-L-rhamnonate. L-Rhamnonate <=> 2-Dehydro-3-deoxy-L-rhamnonate + H2O (R03774, EC 4.2.1.90). Catalysed by L-rhamnonate dehydratase: ABY42_15985.
  2,4-Diketo-3-deoxy-L-fuconate <=> (S)-Lactate. 2,4-Diketo-3-deoxy-L-fuconate + H2O <=> (S)-Lactate + Pyruvate (R10691, EC 3.7.1.26). Catalysed by 2,4-didehydro-3-deoxy-L-rhamnonate hydrolase: ABY42_16000.
  Deoxycytidine <=> Deoxyuridine. Deoxycytidine + H2O <=> Deoxyuridine + Ammonia (R02485, EC 3.5.4.5). Catalysed by cytidine deaminase: ABY42_07705.
  Deoxyuridine <=> dUMP. ATP + Deoxyuridine <=> ADP + dUMP (R02099, EC 2.7.1.21). Catalysed by thymidine kinase: ABY42_14375.
  Deoxyuridine <=> dUMP. dUMP + H2O <=> Deoxyuridine + Orthophosphate (R02102, EC 3.1.3.5). Catalysed by 5'/3'-nucleotidase: ABY42_06430, ABY42_18070; 5'-nucleotidase / UDP-sugar diphosphatase: ABY42_10750, ABY42_13445.
  Deoxyuridine <=> Uracil. Deoxyuridine + Orthophosphate <=> Uracil + 2-Deoxy-D-ribose 1-phosphate (R02484, EC 2.4.2.3). Catalysed by uridine phosphorylase: ABY42_07695.
  (R)-S-Lactoylglutathione <=> Methylglyoxal. (R)-S-Lactoylglutathione <=> Glutathione + Methylglyoxal (R02530, EC 4.4.1.5). Catalysed by lactoylglutathione lyase: ABY42_01020, ABY42_04390.
  beta-D-Fructose 6-phosphate <=> alpha-D-Glucose 6-phosphate. alpha-D-Glucose 6-phosphate <=> beta-D-Fructose 6-phosphate (R02740, EC 5.3.1.9). Catalysed by glucose-6-phosphate isomerase: ABY42_09585.
  2-Deoxy-D-ribose 1-phosphate <=> 2-Deoxy-D-ribose 5-phosphate (R02749, EC 5.4.2.7). Catalysed by phosphopentomutase: ABY42_06875.
  2-Deoxy-D-ribose 5-phosphate <=> D-Glyceraldehyde 3-phosphate. 2-Deoxy-D-ribose 5-phosphate <=> D-Glyceraldehyde 3-phosphate + Acetaldehyde (R01066, EC 4.1.2.4). Catalysed by deoxyribose-phosphate aldolase: ABY42_13100.
  3-Oxoacyl-[acyl-carrier protein] <=> (3R)-3-Hydroxyacyl-[acyl-carrier protein]. (3R)-3-Hydroxyacyl-[acyl-carrier protein] + NADP+ <=> 3-Oxoacyl-[acyl-carrier protein] + NADPH + H+ (R02767, EC 1.1.1.100). Catalysed by 3-oxoacyl-[acyl-carrier protein] reductase: ABY42_01325, ABY42_12675, ABY42_16065, ABY42_16355.
  XTP <=> Xanthosine 5'-phosphate. XTP + H2O <=> Xanthosine 5'-phosphate + Diphosphate (R02720, EC 3.6.1.66). Catalysed by XTP/dITP diphosphohydrolase: ABY42_09185.
  3-Mercaptolactate <=> Mercaptopyruvate. 3-Mercaptolactate + NAD+ <=> Mercaptopyruvate + NADH + H+ (R03104, EC 1.1.1.27). Catalysed by L-lactate dehydrogenase: ABY42_01030.
  4-Trimethylammoniobutanal <=> 4-Trimethylammoniobutanoate. 4-Trimethylammoniobutanal + NAD+ + H2O <=> 4-Trimethylammoniobutanoate + NADH + H+ (R03283, EC 1.2.1.3). Catalysed by aldehyde dehydrogenase (NAD+): ABY42_05815, ABY42_16215, ABY42_16225, ABY42_17375.
  3'-AMP <=> Adenosine. 3'-AMP + H2O <=> Adenosine + Orthophosphate (R01562, EC 3.1.3.6). Catalysed by 5'/3'-nucleotidase: ABY42_06430, ABY42_18070.
  3'-UMP <=> Uridine. 3'-UMP + H2O <=> Uridine + Orthophosphate (R01877, EC 3.1.3.6). Catalysed by 5'/3'-nucleotidase: ABY42_06430, ABY42_18070.
  Carbamate <=> Carbamoyl phosphate. ATP + Carbamate <=> ADP + Carbamoyl phosphate (R01395, EC 6.3.5.5). Catalysed by carbamoyl-phosphate synthase large subunit: ABY42_11770; carbamoyl-phosphate synthase small subunit: ABY42_12555.
  L-Selenocysteine <=> L-Alanine + Hydrogen selenide. L-Selenocysteine + Reduced acceptor <=> Hydrogen selenide + L-Alanine + Acceptor (R03599, EC 4.4.1.16). Catalysed by cysteine desulfurase / selenocysteine lyase: ABY42_00520, ABY42_18030.
  Glutaminyl-tRNA <=> L-Glutamyl-tRNA(Gln). Glutaminyl-tRNA + L-Glutamate + Orthophosphate + ADP <=> L-Glutamyl-tRNA(Gln) + L-Glutamine + ATP + H2O (R03905, EC 6.3.5.7). Catalysed by aspartyl-tRNA(Asn)/glutamyl-tRNA(Gln) amidotransferase subunit A: gatA (ABY42_05100); aspartyl-tRNA(Asn)/glutamyl-tRNA(Gln) amidotransferase subunit B: ABY42_03260; aspartyl-tRNA(Asn)/glutamyl-tRNA(Gln) amidotransferase subunit C: ABY42_05095; glutamyl-tRNA(Gln) amidotransferase subunit E: ABY42_14450; glutamyl-tRNA(Gln) amidotransferase subunit D: ABY42_12570.
  3'-CMP <=> Cytidine. 3'-CMP + H2O <=> Cytidine + Orthophosphate (R02370, EC 3.1.3.6). Catalysed by 5'/3'-nucleotidase: ABY42_06430, ABY42_18070.
  2-Methylbut-2-enoyl-CoA <=> (S)-2-Methylbutanoyl-CoA. (S)-2-Methylbutanoyl-CoA + Acceptor <=> 2-Methylbut-2-enoyl-CoA + Reduced acceptor (R03172, EC 1.3.8.7). Catalysed by acyl-CoA dehydrogenase: ABY42_06955.
  5-Hydroxyindoleacetaldehyde <=> 5-Hydroxyindoleacetate. 5-Hydroxyindoleacetaldehyde + NAD+ + H2O <=> 5-Hydroxyindoleacetate + H+ + NADH (R04903, EC 1.2.1.3). Catalysed by aldehyde dehydrogenase (NAD+): ABY42_05815, ABY42_16215, ABY42_16225, ABY42_17375.
  Se-Methyl-L-selenocysteine <=> Methaneselenol. Se-Methyl-L-selenocysteine + H2O <=> Pyruvate + Ammonia + Methaneselenol (R09366, EC 4.4.1.1). Catalysed by cystathionine gamma-lyase: ABY42_13775, ABY42_14680.
  Selenohomocysteine <=> L-Selenomethionine. Selenohomocysteine + 5-Methyltetrahydropteroyltri-L-glutamate <=> L-Selenomethionine + Tetrahydropteroyltri-L-glutamate (R09365, EC 2.1.1.14). Catalysed by 5-methyltetrahydropteroyltriglutamate--homocysteine methyltransferase: ABY42_13735, ABY42_13740.
  L-Selenomethionine <=> Methaneselenol. L-Selenomethionine + H2O <=> Methaneselenol + Ammonia + 2-Oxobutanoate (R04770, EC 4.4.1.1). Catalysed by cystathionine gamma-lyase: ABY42_13775, ABY42_14680.
  L-Selenomethionine <=> Selenomethionyl-tRNA(Met). ATP + L-Selenomethionine + tRNA(Met) <=> AMP + Diphosphate + Selenomethionyl-tRNA(Met) (R04773, EC 6.1.1.10). Catalysed by methionyl-tRNA synthetase: ABY42_03865.
  Guanosine 3'-phosphate <=> Guanosine. Guanosine 3'-phosphate + H2O <=> Guanosine + Orthophosphate (R02148, EC 3.1.3.6). Catalysed by 5'/3'-nucleotidase: ABY42_06430, ABY42_18070.
  trans-3-Chloroacrylic acid <=> trans-3-Chloroallyl aldehyde. trans-3-Chloroallyl aldehyde + H2O <=> trans-3-Chloroacrylic acid + 2 H+ (R05237, EC 1.2.1.3). Catalysed by aldehyde dehydrogenase (NAD+): ABY42_05815, ABY42_16215, ABY42_16225, ABY42_17375.
  trans-3-Chloroallyl aldehyde <=> trans-3-Chloro-2-propene-1-ol. trans-3-Chloro-2-propene-1-ol + NAD+ <=> trans-3-Chloroallyl aldehyde + NADH + H+ (R05233, EC 1.1.1.1). Catalysed by alcohol dehydrogenase: ABY42_12140, ABY42_16230.
  cis-3-Chloroacrylic acid <=> cis-3-Chloroallyl aldehyde. cis-3-Chloroallyl aldehyde + H2O <=> cis-3-Chloroacrylic acid + 2 H+ (R05238, EC 1.2.1.3). Catalysed by aldehyde dehydrogenase (NAD+): ABY42_05815, ABY42_16215, ABY42_16225, ABY42_17375.
  cis-3-Chloroallyl aldehyde <=> cis-3-Chloro-2-propene-1-ol. cis-3-Chloro-2-propene-1-ol + NAD+ <=> cis-3-Chloroallyl aldehyde + NADH + H+ (R05234, EC 1.1.1.1). Catalysed by alcohol dehydrogenase: ABY42_12140, ABY42_16230.
  Chloroacetic acid <=> Chloroacetaldehyde. Chloroacetaldehyde + NAD+ + H2O <=> Chloroacetic acid + NADH + H+ (R05286, EC 1.2.1.3). Catalysed by aldehyde dehydrogenase (NAD+): ABY42_05815, ABY42_16215, ABY42_16225, ABY42_17375.
  Chloroacetic acid <=> Glycolate. Chloroacetic acid + H2O <=> Glycolate + Hydrochloric acid (R05287, EC 3.8.1.2). Catalysed by 2-haloacid dehalogenase: ABY42_11920.
  4-Chlorocatechol <=> 5-Chloro-2-hydroxymuconic semialdehyde. 4-Chlorocatechol + Oxygen <=> 5-Chloro-2-hydroxymuconic semialdehyde (R05406, EC 1.13.11.2). Catalysed by catechol 2,3-dioxygenase: ABY42_01940.
  Cobalt-precorrin 3 <=> Cobalt-precorrin 4. Cobalt-precorrin 3 + S-Adenosyl-L-methionine <=> Cobalt-precorrin 4 + S-Adenosyl-L-homocysteine (R05809, EC 2.1.1.131). Catalysed by precorrin-3B C17-methyltransferase / cobalt-factor III methyltransferase: ABY42_15745, ABY42_15750.
  L-Allothreonine <=> Glycine. L-Allothreonine <=> Glycine + Acetaldehyde (R06171, EC 4.1.2.48). Catalysed by threonine aldolase: ABY42_01180.
  (R)-Lipoate <=> Lipoyl-AMP. ATP + (R)-Lipoate <=> Diphosphate + Lipoyl-AMP (R07770, EC 6.3.1.20). Catalysed by lipoate---protein ligase: ABY42_02660.
  Linamarin <=> Acetone cyanohydrin. Linamarin + H2O <=> Acetone cyanohydrin + beta-D-Glucose (R10040, EC 3.2.1.21). Catalysed by beta-glucosidase: ABY42_10160, ABY42_10380, ABY42_10385, ABY42_15105.
  (S)-2-Aminobutanoate <=> 2-Oxobutanoate. (S)-2-Aminobutanoate + 2-Oxoglutarate <=> 2-Oxobutanoate + L-Glutamate (R10991, EC 2.6.1.42). Catalysed by branched-chain amino acid aminotransferase: ABY42_01480, ABY42_03370.
  (R)-Lipoate <=> Enzyme N6-(lipoyl)lysine. ATP + (R)-Lipoate + [Lipoyl-carrier protein]-L-lysine <=> Protein N6-(lipoyl)lysine + AMP + Diphosphate (R11143, EC 6.3.1.20). Catalysed by lipoate---protein ligase: ABY42_02660.
  Isomaltose <=> D-Glucose. Isomaltose + H2O <=> alpha-D-Glucose + D-Glucose (R01718, EC 3.2.1.10). Catalysed by oligo-1,6-glucosidase: ABY42_09415, ABY42_09420.
  (R)-Lipoate <=> Lipoylprotein. ATP + (R)-Lipoate + Glycine cleavage system H <=> Lipoylprotein + AMP + Diphosphate (R12433, EC 6.3.1.20). Catalysed by lipoate---protein ligase: ABY42_02660.
  Dihydrolipoate <=> Dihydrolipoyl-AMP. ATP + Dihydrolipoate <=> Dihydrolipoyl-AMP + Diphosphate (R12434). Catalysed by lipoate---protein ligase: ABY42_02660.
  Daidzin <=> Daidzein. Daidzin + H2O <=> Daidzein + beta-D-Glucose (R13051, EC 3.2.1.21). Catalysed by beta-glucosidase: ABY42_10160, ABY42_10380, ABY42_10385, ABY42_15105.

Other genes on the map
  ABY42_01425: ATP synthase subunit alpha [K02117; EC 7.1.2.2, 7.2.2.1]
  ABY42_01440: ATP synthase subunit D [K02120]
  ABY42_01400: ATP synthase subunit I [K02123]
  ABY42_01405: ATP synthase subunit K [K02124]
  ABY42_04355: cytochrome C oxidase [K02274; EC 7.1.1.9]
  ABY42_04510: cytochrome C oxidase subunit I [K02274; EC 7.1.1.9]
  ABY42_04505: cytochrome C oxidase subunit II [K02275; EC 7.1.1.9]
  ABY42_04895: cytochrome C oxidase subunit II [K02275; EC 7.1.1.9]
  ABY42_08025: cytochrome C oxidase subunit II [K02275; EC 7.1.1.9]
  ABY42_05555: cox-type terminal oxidase subunit III [K02276; EC 7.1.1.9]
  ABY42_08015: hypothetical protein [K02277; EC 7.1.1.9]
  ABY42_06945: NADH dehydrogenase [K03885; EC 1.6.5.9]
  ABY42_07690: NADH dehydrogenase [K03885; EC 1.6.5.9]
  ABY42_16210: NADH dehydrogenase [K03885; EC 1.6.5.9]
  ABY42_08020: cytochrome C oxidase subunit I [K15408; EC 7.1.1.9]
  ABY42_03635: quinol oxidase [K16937; EC 1.8.5.2]
  ABY42_04410: hypothetical protein [K16937; EC 1.8.5.2]
  ABY42_08515: quinol oxidase [K16937; EC 1.8.5.2]
  ABY42_17575: quinol oxidase [K16937; EC 1.8.5.2]
  ABY42_05275: glucose dehydrogenase [K22969; EC 1.1.1.47]
  ABY42_12710: hypothetical protein [K28013; EC 4.3.1.12]

Modules complete in this genome
  Valine/isoleucine biosynthesis, pyruvate => valine / 2-oxobutanoate => isoleucine (M00019)
  Cysteine biosynthesis, serine => cysteine (M00021)
  Tryptophan biosynthesis, chorismate => tryptophan (M00023)
  C10-C20 isoprenoid biosynthesis, bacteria (M00364)
  C10-C20 isoprenoid biosynthesis, archaea (M00365)
  De novo purine biosynthesis, PRPP + glutamine => IMP (M00048)
  Adenine ribonucleotide biosynthesis, IMP => ADP,ATP (M00049)
  De novo pyrimidine biosynthesis, glutamine (+ PRPP) => UMP (M00051)
  Pyrimidine ribonucleotide biosynthesis, UMP => UDP/UTP,CDP/CTP (M00052)
  beta-Oxidation, acyl-CoA synthesis (M00086)
  Histidine degradation, histidine => N-formiminoglutamate => glutamate (M00045)
  Succinate dehydrogenase, prokaryotes (M00149)
  Citrate cycle, first carbon oxidation, oxaloacetate => 2-oxoglutarate (M00010)
  Citrate cycle, second carbon oxidation, 2-oxoglutarate => oxaloacetate (M00011)
  Glyoxylate cycle (M00012)
  Glycolysis, core module involving three-carbon compounds (M00002)
  PRPP biosynthesis, ribose-5P => PRPP (M00005)
  Proline biosynthesis, glutamate => proline (M00015)
  Threonine biosynthesis, aspartate => homoserine => threonine (M00018)
  F420 biosynthesis, archaea (M00378)
  Propanoyl-CoA metabolism, propanoyl-CoA => succinyl-CoA (M00741)
  Ornithine biosynthesis, mediated by LysW, glutamate => ornithine (M00763)
  Isoleucine biosynthesis, pyruvate => 2-oxobutanoate (M00535)
  Cytochrome c oxidase, prokaryotes (M00155)
  Galactonate degradation, De Ley-Doudoroff pathway, galactonate => glycerate-3P (M00552)
  Glycine cleavage system (M00621)
  Assimilatory nitrate reduction, nitrate => ammonia (M00531)
  Isoleucine biosynthesis, threonine => 2-oxobutanoate => isoleucine (M00570)
  V/A-type ATPase, prokaryotes (M00159)
  Leucine biosynthesis, 2-oxoisovalerate => 2-oxoisocaproate (M00432)
  CAM (Crassulacean acid metabolism), dark (M00168)
  Pyruvate oxidation, pyruvate => acetyl-CoA (M00307)
  Semi-phosphorylative Entner-Doudoroff pathway, gluconate => glycerate-3P (M00308)
  C5 isoprenoid biosynthesis, mevalonate pathway, archaea (M00849)
  Arginine biosynthesis, ornithine => arginine (M00844)
  Heme biosynthesis, archaea, siroheme => heme (M00847)
  Molybdenum cofactor biosynthesis, GTP => molybdenum cofactor (M00880)
  Coenzyme A biosynthesis, archaea, 2-oxoisovalerate => 4-phosphopantoate => CoA (M00914)
  Pentose bisphosphate pathway (nucleoside degradation), archaea, nucleoside/NMP => 3-PGA/glycerone phosphate (M00968)
  UDP-GlcNAc biosynthesis, prokaryotes, Fru-6P => UDP-GlcNAc (M00909)
  Pyridoxal phosphate biosynthesis, R5P + glyceraldehyde-3P + glutamine => pyridoxal-P (M00916)
  Thiamine biosynthesis, archaea, AIR (+ NAD+) => TMP/TPP (M00896)
  Thiamine salvage pathway, HMP/HET => TMP (M00899)
  Bacterioruberin biosynthesis, archaea, lycopene => bacterioruberin (M01041)
  UDP-ManNAcA biosynthesis, UDP-GlcNAc => UDP-ManNAcA (M01014)

Related pathways
  Glycolysis / Gluconeogenesis; Citrate cycle (TCA cycle); Pentose phosphate pathway; Pentose and glucuronate interconversions; Fructose and mannose metabolism; Galactose metabolism; Ascorbate and aldarate metabolism; Fatty acid biosynthesis; Fatty acid degradation; Steroid biosynthesis; Ubiquinone and other terpenoid-quinone biosynthesis; Oxidative phosphorylation; Arginine biosynthesis; Purine metabolism; Pyrimidine metabolism; Alanine, aspartate and glutamate metabolism; Glycine, serine and threonine metabolism; Monobactam biosynthesis; Cysteine and methionine metabolism; Valine, leucine and isoleucine degradation; Valine, leucine and isoleucine biosynthesis; Lysine biosynthesis; Lysine degradation; Arginine and proline metabolism; Carbapenem biosynthesis; Histidine metabolism; Tyrosine metabolism; Phenylalanine metabolism; Chlorocyclohexane and chlorobenzene degradation; Benzoate degradation; Tryptophan metabolism; Phenylalanine, tyrosine and tryptophan biosynthesis; Novobiocin biosynthesis; Phenazine biosynthesis; beta-Alanine metabolism; Selenocompound metabolism; Cyanoamino acid metabolism; D-Amino acid metabolism; Glutathione metabolism; Starch and sucrose metabolism; Other glycan degradation; Amino sugar and nucleotide sugar metabolism; Streptomycin biosynthesis; Exopolysaccharide biosynthesis; Glycerolipid metabolism; Inositol phosphate metabolism; Glycerophospholipid metabolism; alpha-Linolenic acid metabolism; Pyruvate metabolism; Xylene degradation; Chloroalkane and chloroalkene degradation; Naphthalene degradation; Glyoxylate and dicarboxylate metabolism; Propanoate metabolism; Butanoate metabolism; C5-Branched dibasic acid metabolism; One carbon pool by folate; Methane metabolism; Carbon fixation by Calvin cycle; Other carbon fixation pathways; Thiamine metabolism; Riboflavin metabolism; Vitamin B6 metabolism; Nicotinate and nicotinamide metabolism; Pantothenate and CoA biosynthesis; Biotin metabolism; Lipoic acid metabolism; Folate biosynthesis; Porphyrin metabolism; Terpenoid backbone biosynthesis; Carotenoid biosynthesis; Pinene, camphor and geraniol degradation; Sesquiterpenoid and triterpenoid biosynthesis; Nitrogen metabolism; Sulfur metabolism; Degradation of flavonoids; Biosynthesis of various plant secondary metabolites
